One subsystem of SRR9220595.asm1 (Gibbons-Lab/2021_microbiome_course_data), a genome-scale metabolic model of an organism or community that the file does not name: 3 reactions and 1 gene.
The model file names no subsystems; reactions are grouped by the subsystem or pathway that their identifiers have in BiGG, VMH, KEGG or MetaCyc, so a group may be only a fragment of its pathway.

1. 2 aminoethylphosphonate pyruvate transaminase
   2-Aminoethylphosphonate + Pyruvate ⇌ L-Alanine + Phosphonoacetaldehyde + H+  (cytosol)

2. Phosphonoaldehyde dehydrogenase   NADH
   Nicotinamide adenine dinucleotide - reduced + O2 + Phosphonoacetaldehyde ⇌ H2O + Nicotinamide adenine dinucleotide + Phosphonoacetate  (cytosol)

3. Phosphonoacetate hydrolase
   H2O + Phosphonoacetate → Acetate + Phosphate  (cytosol)
   Genes: k141_584_103

Subsystem: Phosphonate and phosphinate metabolism